Neisseria_gonorrhoeae_FA_1090_SEED_model (yw595/SEED): TCA Cycle
Organism: Neisseria gonorrhoeae FA 1090
14 reactions and 16 genes.

reaction | equation | compartment | EC | gene rule | PMID
(S)-Malate hydro-lyase | L-Malate ⇌ H2O + Fumarate | cytosol | 4.2.1.2 | peg.1216 | -
Succinate:(acceptor) oxidoreductase | FAD + Succinate ⇌ Fumarate + FADH2 | cytosol | 1.3.99.1 | peg.361 and peg.362 and peg.363 and peg.364 | -
Succinate:CoA ligase (ADP-forming) | ATP + CoA + Succinate ⇌ ADP + Phosphate + Succinyl-CoA | cytosol | 6.2.1.5 | peg.353 and peg.354 | -
succinyl-CoA:enzyme N6-(dihydrolipoyl)lysine S-succinyltransferase | Succinyl-CoA + Dihydrolipoamide ⇌ CoA + S-Succinyldihydrolipoamide | cytosol | 2.3.1.61 | peg.357 | -
3-Carboxy-1-hydroxypropyl-ThPP:lipoamde | Lipoamide + 3-Carboxy-1-hydroxypropyl-ThPP ⇌ TPP + S-Succinyldihydrolipoamide | cytosol | 1.2.4.2 | peg.358 | -
2-Oxoglutarate:Thiamin diphosphate 2-oxidoreductase(decarboxylating | 2-Oxoglutarate + TPP + H+ → CO2 + 3-Carboxy-1-hydroxypropyl-ThPP | cytosol | 1.2.4.2 | peg.358 | -
Dihydrolipoamide:NAD+ oxidoreductase | NAD + Dihydrolipoamide ⇌ NADH + H+ + Lipoamide | cytosol | 1.8.1.4 | (peg.286) or (peg.356) or (peg.404) | -
(S)-Malate:(acceptor) oxidoreductase | FAD + L-Malate ⇌ Oxaloacetate + FADH2 | cytosol | 1.1.99.16 | peg.1835 | -
Citrate oxaloacetate-lyase ((pro-3S)-CH2COO- -> acetyl-CoA) | H2O + Acetyl-CoA + Oxaloacetate → CoA + H+ + Citrate | cytosol | 2.3.3.3 | peg.359 | -
citrate hydro-lyase | Citrate ⇌ Isocitrate | cytosol | 4.2.1.3 | peg.1090 | -
Isocitrate:NADP+ oxidoreductase (decarboxylating) | NADP + Isocitrate ⇌ NADPH + H+ + Oxalosuccinate | cytosol | 1.1.1.42 | peg.1260 | -
Oxalosuccinate:NADP+ oxidoreductase (decarboxylating) | H+ + Oxalosuccinate → CO2 + 2-Oxoglutarate | cytosol | 1.1.1.42 | peg.1260 | -
isocitrate hydro-lyase | Isocitrate ⇌ H2O + cis-Aconitate | cytosol | 4.2.1.3 | peg.1090 | -
citrate hydro-lyase | Citrate ⇌ H2O + cis-Aconitate | cytosol | 4.2.1.3 | peg.1090 | -

Genes: peg.1260, peg.1090, peg.1216, peg.359, peg.353, peg.354, peg.286, peg.356, peg.404, peg.361, peg.362, peg.363, peg.364, peg.1835, peg.357, peg.358